Transport, periplasmatic in Helicobacter pylori R32b
Subsystem of AGORA2 Helicobacter pylori R32b, a genome-scale metabolic model of Helicobacter pylori R32b, version 2.01. It holds 215 reactions.
Reactions are grouped by the subsystem they have in other AGORA2 strains.

1. 7-Aminoclonazepam diffusion extracellular to periplasm (7A_CZPtex)
   7-Aminoclonazepam [extracellular] <-> 7-Aminoclonazepam [periplasm]

2. 7-Aminoclonazepam transport, reversible, hypothetical reaction, periplasmatic (t7ACZPpp)
   7-Aminoclonazepam [periplasm] <-> 7-Aminoclonazepam [cytoplasm]

3. acetoacetate diffusion extracellular to periplasm (ACACtex)
   Acetoacetate [extracellular] <-> Acetoacetate [periplasm]

4. Acetoacetate Transport via Proton Symport, periplasmatic (ACACt2pp)
   Acetoacetate [periplasm] + H+ [periplasm] <-> Acetoacetate [cytoplasm] + H+ [cytoplasm]

5. Adenine diffusion extracellular to periplasm (ADEtex)
   Adenine [extracellular] <-> Adenine [periplasm]

6. Adenosylcobalamin diffusion extracellular to periplasm (ADOCBLtex)
   Adenosylcobalamin [extracellular] <-> Adenosylcobalamin [periplasm]

7. Adenosylcobalamin transport via ABC system, periplasmatic (ADOCBLabcpp)
   Adenosylcobalamin [periplasm] + ATP [cytoplasm] + H2O [cytoplasm] -> Adenosylcobalamin [cytoplasm] + ADP [cytoplasm] + H+ [cytoplasm] + phosphate [cytoplasm]

8. 2-Oxoglutarate diffusion extracellular to periplasm (AKGtex)
   2-Oxoglutarate [extracellular] <-> 2-Oxoglutarate [periplasm]

9. 2-oxoglutarate reversible transport via symport, periplasmatic (AKGt2rpp)
   2-Oxoglutarate [periplasm] + H+ [periplasm] <-> 2-Oxoglutarate [cytoplasm] + H+ [cytoplasm]

10. L-alanyl-L-aspartate diffusion extracellular to periplasm (ALAASPtex)
   L-alanyl-L-aspartate [extracellular] <-> L-alanyl-L-aspartate [periplasm]

11. L-alanyl-L-aspartate transport via ABC system, periplasmatic (ALAASPabcpp)
   L-alanyl-L-aspartate [periplasm] + ATP [cytoplasm] + H2O [cytoplasm] -> ADP [cytoplasm] + L-alanyl-L-aspartate [cytoplasm] + H+ [cytoplasm] + phosphate [cytoplasm]

12. L-alanyl-L-glutamine diffusion extracellular to periplasm (ALAGLNtex)
   L-alanyl-L-glutamine [extracellular] <-> L-alanyl-L-glutamine [periplasm]

13. L-alanyl-L-glutamine transport via ABC system, periplasmatic (ALAGLNabcpp)
   L-alanyl-L-glutamine [periplasm] + ATP [cytoplasm] + H2O [cytoplasm] -> ADP [cytoplasm] + L-alanyl-L-glutamine [cytoplasm] + H+ [cytoplasm] + phosphate [cytoplasm]

14. L-alanyl-L-glutamate diffusion extracellular to periplasm (ALAGLUtex)
   L-alanyl-L-glutamate [extracellular] <-> L-alanyl-L-glutamate [periplasm]

15. L-alanyl-L-glutamate transport via ABC system, periplasmatic (ALAGLUabcpp)
   L-alanyl-L-glutamate [periplasm] + ATP [cytoplasm] + H2O [cytoplasm] -> ADP [cytoplasm] + L-alanyl-L-glutamate [cytoplasm] + H+ [cytoplasm] + phosphate [cytoplasm]

16. L-alanylglycine diffusion extracellular to periplasm (ALAGLYtex)
   L-alanylglycine [extracellular] <-> L-alanylglycine [periplasm]

17. L-alanylglycine transport via ABC system, periplasmatic (ALAGLYabcpp)
   L-alanylglycine [periplasm] + ATP [cytoplasm] + H2O [cytoplasm] -> ADP [cytoplasm] + L-alanylglycine [cytoplasm] + H+ [cytoplasm] + phosphate [cytoplasm]

18. L-alanyl-L-histidine diffusion extracellular to periplasm (ALAHIStex)
   L-alanyl-L-histidine [extracellular] <-> L-alanyl-L-histidine [periplasm]

19. L-alanyl-L-histidine transport via ABC system, periplasmatic (ALAHISabcpp)
   L-alanyl-L-histidine [periplasm] + ATP [cytoplasm] + H2O [cytoplasm] -> ADP [cytoplasm] + L-alanyl-L-histidine [cytoplasm] + H+ [cytoplasm] + phosphate [cytoplasm]

20. L-alanyl-L-leucine diffusion extracellular to periplasm (ALALEUtex)
   L-alanyl-L-leucine [extracellular] <-> L-alanyl-L-leucine [periplasm]

21. L-alanyl-L-leucine transport via ABC system, periplasmatic (ALALEUabcpp)
   L-alanyl-L-leucine [periplasm] + ATP [cytoplasm] + H2O [cytoplasm] -> ADP [cytoplasm] + L-alanyl-L-leucine [cytoplasm] + H+ [cytoplasm] + phosphate [cytoplasm]

22. L-alanyl-L-threonine diffusion extracellular to periplasm (ALATHRtex)
   L-alanyl-L-threonine [extracellular] <-> L-alanyl-L-threonine [periplasm]

23. L-alanyl-L-threonine transport via ABC system, periplasmatic (ALATHRabcpp)
   L-alanyl-L-threonine [periplasm] + ATP [cytoplasm] + H2O [cytoplasm] -> ADP [cytoplasm] + L-alanyl-L-threonine [cytoplasm] + H+ [cytoplasm] + phosphate [cytoplasm]

24. L-alanine diffusion extracellular to periplasm (ALA_Ltex)
   L-alanine [extracellular] <-> L-alanine [periplasm]

25. L-Alanine Reversible Transport via Proton Symport, periplasmatic (ALAt2rpp)
   L-alanine [periplasm] + H+ [periplasm] <-> L-alanine [cytoplasm] + H+ [cytoplasm]

26. 7-Amino Nitrozepam diffusion extracellular to periplasm (ANZPtex)
   7-Amino Nitrozepam [extracellular] <-> 7-Amino Nitrozepam [periplasm]

27. 7-Amino Nitrozepam transport, reversible, hypothetical reaction, periplasmatic (tANZPpp)
   7-Amino Nitrozepam [periplasm] <-> 7-Amino Nitrozepam [cytoplasm]

28. L-arginine diffusion extracellular to periplasm (ARG_Ltex)
   L-arginine [extracellular] <-> L-arginine [periplasm]

29. L-arginine transport via ABC system, periplasmatic (ARGabcpp), EC 3.6.3.21
   L-arginine [periplasm] + ATP [cytoplasm] + H2O [cytoplasm] -> ADP [cytoplasm] + L-arginine [cytoplasm] + H+ [cytoplasm] + phosphate [cytoplasm]

30. L-asparagine diffusion extracellular to periplasm (ASN_Ltex)
   L-asparagine [extracellular] <-> L-asparagine [periplasm]

31. L-asparagine reversible transport via proton symport, periplasmatic (ASNt2rpp)
   L-asparagine [periplasm] + H+ [periplasm] <-> L-asparagine [cytoplasm] + H+ [cytoplasm]

32. L-aspartate diffusion extracellular to periplasm (ASP_Ltex)
   L-aspartate [extracellular] <-> L-aspartate [periplasm]

33. L-aspartate reversible transport via proton symport, periplasmatic (ASPt2rpp)
   L-aspartate [periplasm] + H+ [periplasm] <-> L-aspartate [cytoplasm] + H+ [cytoplasm]

34. Biotin diffusion extracellular to periplasm (BTNtex)
   Biotin [extracellular] <-> Biotin [periplasm]

35. butyrate diffusion extracellular to periplasm (BUTtex)
   Butyrate [extracellular] <-> Butyrate [periplasm]

36. Butyrate Transport via Proton Symport, Reversible, periplasmatic (BUTt2rpp)
   Butyrate [periplasm] + H+ [periplasm] <-> Butyrate [cytoplasm] + H+ [cytoplasm]

37. Benzamide transport via proton symport, periplasm (BZAMt2rpp)
   Benzamide [periplasm] + H+ [periplasm] <-> Benzamide [cytoplasm] + H+ [cytoplasm]

38. beta-glucuronidase reaction product export Benzoate, periplasmatic (BZtepp)
   benzoate [cytoplasm] -> benzoate [periplasm]

39. benzoate diffusion extracellular to periplasm (BZtex)
   benzoate [extracellular] <-> benzoate [periplasm]

40. chenodeoxycholate diffusion extracellular to periplasm (C02528tex)
   chenodeoxycholate [extracellular] <-> chenodeoxycholate [periplasm]

41. calcium(2+) diffusion extracellular to periplasm (CA2tex), EC 3.6.3.8
   calcium(2+) [extracellular] <-> calcium(2+) [periplasm]

42. Calcium transport via proton antiport, irreversible, periplasmatic (CAt4ipp)
   calcium(2+) [periplasm] + H+ [cytoplasm] -> calcium(2+) [cytoplasm] + H+ [periplasm]

43. cadmium transport out via ABC system, periplasmatic (CD2abc1pp)
   ATP [cytoplasm] + Cadmium [cytoplasm] + H2O [cytoplasm] -> ADP [cytoplasm] + Cadmium [periplasm] + H+ [cytoplasm] + phosphate [cytoplasm]

44. Cadmium diffusion extracellular to periplasm (CD2tex)
   Cadmium [extracellular] <-> Cadmium [periplasm]

45. L-cysteinylglycine diffusion extracellular to periplasm (CGLYtex)
   L-cysteinylglycine [extracellular] <-> L-cysteinylglycine [periplasm]

46. L-cysteinylglycine transport via ABC system, periplasmatic (CGLYabcpp)
   ATP [cytoplasm] + L-cysteinylglycine [periplasm] + H2O [cytoplasm] -> ADP [cytoplasm] + L-cysteinylglycine [cytoplasm] + H+ [cytoplasm] + phosphate [cytoplasm]

47. Chloramphenicol diffusion extracellular to periplasm (CHLPHNCLtex)
   Chloramphenicol [extracellular] <-> Chloramphenicol [periplasm]

48. Chloramphenicol transport, reversible, hypothetical reaction, periplasmatic (tCAPpp)
   Chloramphenicol [periplasm] <-> Chloramphenicol [cytoplasm]

49. Cholate diffusion extracellular to periplasm (CHOLATEtex)
   Cholate [extracellular] <-> Cholate [periplasm]

50. Chloride diffusion extracellular to periplasm (CLtex)
   Chloride [extracellular] <-> Chloride [periplasm]

51. Major Facilitator(MFS) TCDB:2.A.1.14.6, periplasmatic (r2137pp)
   Chloride [periplasm] <-> Chloride [cytoplasm]

52. carbon dioxide diffusion extracellular to periplasm (CO2tex)
   CO2 [extracellular] <-> CO2 [periplasm]

53. CO2 Transporter via Diffusion, periplasmatic (CO2tpp)
   CO2 [periplasm] <-> CO2 [cytoplasm]

54. Co2+ diffusion extracellular to periplasm (COBALT2tex)
   Co2+ [extracellular] <-> Co2+ [periplasm]

55. cobalt transport in/out via permease (no H+), periplasmatic (COBALTt5pp)
   Co2+ [cytoplasm] <-> Co2+ [periplasm]

56. Cu2+ diffusion extracellular to periplasm (CU2tex)
   Cu2+ [extracellular] <-> Cu2+ [periplasm]

57. Copper transport via ABC system, periplasmatic (Cuabcpp)
   ATP [cytoplasm] + Cu2+ [periplasm] + H2O [cytoplasm] -> ADP [cytoplasm] + Cu2+ [cytoplasm] + H+ [cytoplasm] + phosphate [cytoplasm]

58. Copper export via ATPase, periplasmatic (Cut1pp)
   ATP [cytoplasm] + Cu2+ [cytoplasm] + H2O [cytoplasm] -> ADP [cytoplasm] + Cu2+ [periplasm] + H+ [cytoplasm] + phosphate [cytoplasm]

59. L-cysteine diffusion extracellular to periplasm (CYS_Ltex)
   L-cysteine [extracellular] <-> L-cysteine [periplasm]

60. L-cysteine reversible transport via proton symport, periplasmatic (CYSt2rpp)
   L-cysteine [periplasm] + H+ [periplasm] <-> L-cysteine [cytoplasm] + H+ [cytoplasm]

61. Clonazepam diffusion extracellular to periplasm (CZPtex)
   Clonazepam [extracellular] <-> Clonazepam [periplasm]

62. Clonazepam transport, reversible, hypothetical reaction, periplasmatic (tCZPpp)
   Clonazepam [periplasm] <-> Clonazepam [cytoplasm]

63. deoxycholic acid diffusion extracellular to periplasm (DCHACtex)
   deoxycholic acid [extracellular] <-> deoxycholic acid [periplasm]

64. laurate diffusion extracellular to periplasm (DDCAtex)
   laurate [extracellular] <-> laurate [periplasm]

65. Fatty acid (dodecanoate) transport via facilitated irreversible diffusion, periplasmatic (DDCAtpp)
   laurate [periplasm] <-> laurate [cytoplasm]

66. glycochenodeoxycholate diffusion extracellular to periplasm (DGCHOLtex)
   glycochenodeoxycholate [extracellular] <-> glycochenodeoxycholate [periplasm]

67. Fe2+ diffusion extracellular to periplasm (FE2tex)
   Fe2+ [extracellular] <-> Fe2+ [periplasm]

68. iron (II) transport via ABC system, periplasmatic (FE2abcpp)
   ATP [cytoplasm] + Fe2+ [periplasm] + H2O [cytoplasm] -> ADP [cytoplasm] + Fe2+ [cytoplasm] + H+ [cytoplasm] + phosphate [cytoplasm]

69. Fe3+ diffusion extracellular to periplasm (FE3tex)
   Fe3+ [extracellular] <-> Fe3+ [periplasm]

70. iron (III) transport via ABC system, periplasmatic (FE3abcpp), EC 3.6.3.30
   ATP [cytoplasm] + Fe3+ [periplasm] + H2O [cytoplasm] -> ADP [cytoplasm] + Fe3+ [cytoplasm] + H+ [cytoplasm] + phosphate [cytoplasm]

71. Folate diffusion extracellular to periplasm (FOLtex)
   Folate [extracellular] <-> Folate [periplasm]

72. FOLt, periplasmatic (FOLtpp)
   Folate [periplasm] + H+ [periplasm] <-> Folate [cytoplasm] + H+ [cytoplasm]

73. Fumarate diffusion extracellular to periplasm (FUMtex)
   Fumarate [extracellular] <-> Fumarate [periplasm]

74. fumarate reversible transport via symport, periplasmatic (FUMt2rpp)
   Fumarate [periplasm] + H+ [periplasm] <-> Fumarate [cytoplasm] + H+ [cytoplasm]

75. D-Galactose diffusion extracellular to periplasm (GALtex)
   D-Galactose [extracellular] <-> D-Galactose [periplasm]

76. D-Galactose Transport via Proton Symport, periplasmatic (GALt2_2pp)
   D-Galactose [periplasm] + 2 H+ [periplasm] <-> D-Galactose [cytoplasm] + 2 H+ [cytoplasm]

77. Glycocholate diffusion extracellular to periplasm (GCHOLAtex)
   glycocholate [extracellular] <-> glycocholate [periplasm]

78. D-gluconate diffusion extracellular to periplasm (GLCNtex)
   D-gluconate [extracellular] <-> D-gluconate [periplasm]

79. D-gluconate transport via proton symport, reversible, periplasmatic (GLCNt2rpp)
   D-gluconate [periplasm] + H+ [periplasm] <-> D-gluconate [cytoplasm] + H+ [cytoplasm]

80. D-glucose diffusion extracellular to periplasm (GLC_Dtex)
   D-glucose [extracellular] <-> D-glucose [periplasm]

81. D-glucose transport in via proton symport, periplasmatic (GLCt2pp)
   D-glucose [periplasm] + H+ [periplasm] -> D-glucose [cytoplasm] + H+ [cytoplasm]

82. L-glutamine diffusion extracellular to periplasm (GLN_Ltex)
   L-glutamine [extracellular] <-> L-glutamine [periplasm]

83. L-glutamate diffusion extracellular to periplasm (GLU_Ltex)
   L-glutamate [extracellular] <-> L-glutamate [periplasm]

84. Na+/glutamate symport (reversible), periplasmatic (GLUt4rpp)
   L-glutamate [periplasm] + Sodium [periplasm] <-> L-glutamate [cytoplasm] + Sodium [cytoplasm]

85. Glycyl-L-asparagine diffusion extracellular to periplasm (GLYASNtex)
   Glycyl-L-asparagine [extracellular] <-> Glycyl-L-asparagine [periplasm]

86. Glycyl-L-asparagine transport via ABC system, periplasmatic (GLYASNabcpp)
   ATP [cytoplasm] + Glycyl-L-asparagine [periplasm] + H2O [cytoplasm] -> ADP [cytoplasm] + Glycyl-L-asparagine [cytoplasm] + H+ [cytoplasm] + phosphate [cytoplasm]

87. Glycyl-L-aspartate diffusion extracellular to periplasm (GLYASPtex)
   Glycyl-L-aspartate [extracellular] <-> Glycyl-L-aspartate [periplasm]

88. Glycyl-L-aspartate transport via ABC system, periplasmatic (GLYASPabcpp)
   ATP [cytoplasm] + Glycyl-L-aspartate [periplasm] + H2O [cytoplasm] -> ADP [cytoplasm] + Glycyl-L-aspartate [cytoplasm] + H+ [cytoplasm] + phosphate [cytoplasm]

89. glycine betaine diffusion extracellular to periplasm (GLYBtex)
   glycine betaine [extracellular] <-> glycine betaine [periplasm]

90. Glycine betaine transport via ABC system, periplasmatic (GLYBabcpp)
   ATP [cytoplasm] + glycine betaine [periplasm] + H2O [cytoplasm] -> ADP [cytoplasm] + glycine betaine [cytoplasm] + H+ [cytoplasm] + phosphate [cytoplasm]

91. Gly-Cys diffusion extracellular to periplasm (GLYCYStex)
   Gly-Cys [extracellular] <-> Gly-Cys [periplasm]

92. Gly-Cys ABC transporter, periplasmatic (GLYCYSabcpp)
   ATP [cytoplasm] + Gly-Cys [periplasm] + H2O [cytoplasm] -> ADP [cytoplasm] + Gly-Cys [cytoplasm] + H+ [cytoplasm] + phosphate [cytoplasm]

93. Glycyl-L-glutamine diffusion extracellular to periplasm (GLYGLNtex)
   Glycyl-L-glutamine [extracellular] <-> Glycyl-L-glutamine [periplasm]

94. Glycyl-L-glutamine transport via ABC system, periplasmatic (GLYGLNabcpp)
   ATP [cytoplasm] + Glycyl-L-glutamine [periplasm] + H2O [cytoplasm] -> ADP [cytoplasm] + Glycyl-L-glutamine [cytoplasm] + H+ [cytoplasm] + phosphate [cytoplasm]

95. Glycyl-L-glutamate diffusion extracellular to periplasm (GLYGLUtex)
   Glycyl-L-glutamate [extracellular] <-> Glycyl-L-glutamate [periplasm]

96. Glycyl-L-glutamate transport via ABC system, periplasmatic (GLYGLUabcpp)
   ATP [cytoplasm] + Glycyl-L-glutamate [periplasm] + H2O [cytoplasm] -> ADP [cytoplasm] + Glycyl-L-glutamate [cytoplasm] + H+ [cytoplasm] + phosphate [cytoplasm]

97. Glycylleucine diffusion extracellular to periplasm (GLYLEUtex)
   Glycylleucine [extracellular] <-> Glycylleucine [periplasm]

98. Transport of Glycylleucine by the Apical Pept1 Amino Acid Transporters, periplasmatic (GLYLEUPEPT1tcpp)
   Glycylleucine [periplasm] + H+ [periplasm] -> Glycylleucine [cytoplasm] + H+ [cytoplasm]

99. Glycyl-L-methionine diffusion extracellular to periplasm (GLYMETtex)
   Glycyl-L-methionine [extracellular] <-> Glycyl-L-methionine [periplasm]

100. Glycyl-L-methionine transport via ABC system, periplasmatic (GLYMETabcpp)
   ATP [cytoplasm] + Glycyl-L-methionine [periplasm] + H2O [cytoplasm] -> ADP [cytoplasm] + Glycyl-L-methionine [cytoplasm] + H+ [cytoplasm] + phosphate [cytoplasm]

101. Glycylphenylalanine diffusion extracellular to periplasm (GLYPHEtex)
   Glycylphenylalanine [extracellular] <-> Glycylphenylalanine [periplasm]

102. Glycyl-L-phenylalanine transport via ABC system, periplasmatic (GLYPHEabcpp)
   ATP [cytoplasm] + Glycylphenylalanine [periplasm] + H2O [cytoplasm] -> ADP [cytoplasm] + Glycylphenylalanine [cytoplasm] + H+ [cytoplasm] + phosphate [cytoplasm]

103. Glycylproline diffusion extracellular to periplasm (GLYPROtex)
   Glycylproline [extracellular] <-> Glycylproline [periplasm]

104. Glycyl-L-proline transport via ABC system, periplasmatic (GLYPROabcpp)
   ATP [cytoplasm] + Glycylproline [periplasm] + H2O [cytoplasm] -> ADP [cytoplasm] + Glycylproline [cytoplasm] + H+ [cytoplasm] + phosphate [cytoplasm]

105. Glycyl-L-tyrosine diffusion extracellular to periplasm (GLYTYRtex)
   Glycyl-L-tyrosine [extracellular] <-> Glycyl-L-tyrosine [periplasm]

106. Glycyl-L-tyrosine transport via ABC system, periplasmatic (GLYTYRabcpp)
   ATP [cytoplasm] + Glycyl-L-tyrosine [periplasm] + H2O [cytoplasm] -> ADP [cytoplasm] + Glycyl-L-tyrosine [cytoplasm] + H+ [cytoplasm] + phosphate [cytoplasm]

107. Glycine diffusion extracellular to periplasm (GLYtex)
   Glycine [extracellular] <-> Glycine [periplasm]

108. Water diffusion extracellular to periplasm (H2Otex)
   H2O [extracellular] <-> H2O [periplasm]

109. H2O Transport via Diffusion, periplasmatic (H2Otpp)
   H2O [periplasm] <-> H2O [cytoplasm]

110. Hydrogen sulfide diffusion extracellular to periplasm (H2Stex)
   Hydrogen sulfide [extracellular] <-> Hydrogen sulfide [periplasm]

111. h2s transport (diffusion), periplasmatic (H2Stpp)
   Hydrogen sulfide [periplasm] <-> Hydrogen sulfide [cytoplasm]

112. Mercury (Hg+2) ABC transporter, periplasmatic (HG2abcpp)
   ATP [cytoplasm] + H2O [cytoplasm] + Hg2+ [cytoplasm] -> ADP [cytoplasm] + H+ [cytoplasm] + Hg2+ [periplasm] + phosphate [cytoplasm]

113. Hg2+ diffusion extracellular to periplasm (HG2tex)
   Hg2+ [extracellular] <-> Hg2+ [periplasm]

114. L-histidine diffusion extracellular to periplasm (HIS_Ltex)
   L-histidine [extracellular] <-> L-histidine [periplasm]

115. L-histidine reversible transport via proton symport, periplasmatic (HISt2rpp)
   H+ [periplasm] + L-histidine [periplasm] <-> H+ [cytoplasm] + L-histidine [cytoplasm]

116. Hypoxanthine diffusion extracellular to periplasm (HXANtex)
   Hypoxanthine [extracellular] <-> Hypoxanthine [periplasm]

117. Hypoxanthine Transport, periplasmatic (HYXNtpp)
   Hypoxanthine [periplasm] <-> Hypoxanthine [cytoplasm]

118. proton diffusion extracellular to periplasm (Htex)
   H+ [extracellular] <-> H+ [periplasm]

119. L-isoleucine diffusion extracellular to periplasm (ILE_Ltex)
   L-isoleucine [extracellular] <-> L-isoleucine [periplasm]

120. L-isoleucine reversible transport via proton symport, periplasmatic (ILEt2rpp)
   H+ [periplasm] + L-isoleucine [periplasm] <-> H+ [cytoplasm] + L-isoleucine [cytoplasm]

121. potassium diffusion extracellular to periplasm (Ktex)
   potassium [extracellular] <-> potassium [periplasm]

122. potassium transport via uniport reversible (facilitated diffusion), periplasmatic (Kt1rpp)
   potassium [periplasm] <-> potassium [cytoplasm]

123. ZN2t4, periplasmatic (ZN2t4pp)
   H+ [periplasm] + potassium [periplasm] + Zinc [cytoplasm] <-> H+ [cytoplasm] + potassium [cytoplasm] + Zinc [periplasm]

124. Zinc diffusion extracellular to periplasm (ZN2tex)
   Zinc [extracellular] <-> Zinc [periplasm]

125. L-lactate diffusion extracellular to periplasm (LAC_Ltex)
   L-lactate [extracellular] <-> L-lactate [periplasm]

126. L-Lactate Reversible Transport via Proton Symport, periplasmatic (L_LACt2rpp)
   H+ [periplasm] + L-lactate [periplasm] <-> H+ [cytoplasm] + L-lactate [cytoplasm]

127. L-leucine diffusion extracellular to periplasm (LEU_Ltex)
   L-leucine [extracellular] <-> L-leucine [periplasm]

128. L-leucine reversible transport via proton symport, periplasmatic (LEUt2rpp)
   H+ [periplasm] + L-leucine [periplasm] <-> H+ [cytoplasm] + L-leucine [cytoplasm]

129. L-lysine diffusion extracellular to periplasm (LYS_Ltex)
   L-lysine [extracellular] <-> L-lysine [periplasm]

130. L-lysine transport out via proton antiport reversible, periplasmatic (LYSt3rpp)
   H+ [periplasm] + L-lysine [cytoplasm] <-> H+ [cytoplasm] + L-lysine [periplasm]

131. Glycodeoxycholic Acid diffusion extracellular to periplasm (M01989tex)
   Glycodeoxycholic Acid [extracellular] <-> Glycodeoxycholic Acid [periplasm]

132. (S)-malate(2-) diffusion extracellular to periplasm (MAL_Ltex)
   L-malate [extracellular] <-> L-malate [periplasm]

133. na1[c]/malate symporter, periplasmatic (MALNAtpp)
   L-malate [periplasm] + Sodium [periplasm] <-> L-malate [cytoplasm] + Sodium [cytoplasm]

134. L-malate reversible transport via proton symport, periplasmatic (MALt2rpp)
   H+ [periplasm] + L-malate [periplasm] <-> H+ [cytoplasm] + L-malate [cytoplasm]

135. L-methionyl-L-alanine diffusion extracellular to periplasm (METALAtex)
   L-methionyl-L-alanine [extracellular] <-> L-methionyl-L-alanine [periplasm]

136. L-methionyl-L-alanine transport via ABC system, periplasmatic (METALAabcpp)
   ATP [cytoplasm] + H2O [cytoplasm] + L-methionyl-L-alanine [periplasm] -> ADP [cytoplasm] + H+ [cytoplasm] + L-methionyl-L-alanine [cytoplasm] + phosphate [cytoplasm]

137. L-methionine-R-sulfoxide diffusion extracellular to periplasm (METSOX_R_Ltex)
   L-methionine-R-sulfoxide [extracellular] <-> L-methionine-R-sulfoxide [periplasm]

138. L-methionine R-oxide transport via ABC system, periplasmatic (METSOX2abcpp)
   ATP [cytoplasm] + H2O [cytoplasm] + L-methionine-R-sulfoxide [periplasm] -> ADP [cytoplasm] + H+ [cytoplasm] + L-methionine-R-sulfoxide [cytoplasm] + phosphate [cytoplasm]

139. L-Methionine Sulfoxide diffusion extracellular to periplasm (METSOX_S_Ltex)
   L-Methionine Sulfoxide [extracellular] <-> L-Methionine Sulfoxide [periplasm]

140. L-methionine S-oxide transport via ABC system, periplasmatic (METSOX1abcpp)
   ATP [cytoplasm] + H2O [cytoplasm] + L-Methionine Sulfoxide [periplasm] -> ADP [cytoplasm] + H+ [cytoplasm] + L-Methionine Sulfoxide [cytoplasm] + phosphate [cytoplasm]

141. D-Methionine diffusion extracellular to periplasm (MET_Dtex)
   D-Methionine [extracellular] <-> D-Methionine [periplasm]

142. D-methionine transport via ABC system, periplasmatic (METDabcpp)
   ATP [cytoplasm] + H2O [cytoplasm] + D-Methionine [periplasm] -> ADP [cytoplasm] + H+ [cytoplasm] + D-Methionine [cytoplasm] + phosphate [cytoplasm]

143. L-methionine diffusion extracellular to periplasm (MET_Ltex)
   L-methionine [extracellular] <-> L-methionine [periplasm]

144. L-methionine transport via ABC system, periplasmatic (METabcpp)
   ATP [cytoplasm] + H2O [cytoplasm] + L-methionine [periplasm] -> ADP [cytoplasm] + H+ [cytoplasm] + L-methionine [cytoplasm] + phosphate [cytoplasm]

145. magnesium diffusion extracellular to periplasm (MG2tex)
   magnesium [extracellular] <-> magnesium [periplasm]

146. magnesium transport via ABC system, periplasmatic (MG2abcpp)
   ATP [cytoplasm] + H2O [cytoplasm] + magnesium [periplasm] -> ADP [cytoplasm] + H+ [cytoplasm] + magnesium [cytoplasm] + phosphate [cytoplasm]

147. magnesium transport in/out via permease (no H+), periplasmatic (MGt5pp)
   magnesium [cytoplasm] <-> magnesium [periplasm]

148. Menaquinone Secretion/ Uptake (Menaquinone 8), periplasmatic (MK8tpp)
   Menaquinone 8 [cytoplasm] <-> Menaquinone 8 [periplasm]

149. Menaquinone 8 diffusion extracellular to periplasm (MQN8tex)
   Menaquinone 8 [extracellular] <-> Menaquinone 8 [periplasm]

150. Mn2+ diffusion extracellular to periplasm (MN2tex)
   Mn2+ [extracellular] <-> Mn2+ [periplasm]

151. manganese transport in via proton symport, periplasmatic (MNt2pp)
   H+ [periplasm] + Mn2+ [periplasm] -> H+ [cytoplasm] + Mn2+ [cytoplasm]

152. Sodium diffusion extracellular to periplasm (NA1tex)
   Sodium [extracellular] <-> Sodium [periplasm]

153. nark, periplasmatic (NARKpp)
   Nitrite [cytoplasm] -> Nitrite [periplasm]

154. Nitrite diffusion extracellular to periplasm (NO2tex)
   Nitrite [extracellular] <-> Nitrite [periplasm]

155. sodium transport out via proton antiport, periplasmatic (NAt3pp)
   H+ [periplasm] + Sodium [cytoplasm] -> H+ [cytoplasm] + Sodium [periplasm]

156. Nicotinamide transport by proton symport reversible, periplasmatic (NCAMt2rpp)
   H+ [cytoplasm] + Nicotinamide [cytoplasm] <-> H+ [periplasm] + Nicotinamide [periplasm]

157. Nicotinamide diffusion extracellular to periplasm (NCAMtex)
   Nicotinamide [extracellular] <-> Nicotinamide [periplasm]

158. Nitrosochloramphenicol diffusion extracellular to periplasm (NCHLPHNCLtex)
   Nitrosochloramphenicol [extracellular] <-> Nitrosochloramphenicol [periplasm]

159. Nitrosochloramphenicol transport, reversible, hypothetical reaction, periplasmatic (tNCAPpp)
   Nitrosochloramphenicol [periplasm] <-> Nitrosochloramphenicol [cytoplasm]

160. Transport of Ammonium ion, periplasmatic (NH4tbpp)
   Ammonium [periplasm] <-> Ammonium [cytoplasm]

161. Ammonium diffusion extracellular to periplasm (NH4tex)
   Ammonium [extracellular] <-> Ammonium [periplasm]

162. nickel diffusion extracellular to periplasm (NI2tex)
   nickel [extracellular] <-> nickel [periplasm]

163. nickel transport via ABC system, periplasmatic (NIabcpp)
   ATP [cytoplasm] + H2O [cytoplasm] + nickel [periplasm] -> ADP [cytoplasm] + H+ [cytoplasm] + nickel [cytoplasm] + phosphate [cytoplasm]

164. Nitrazepam, Benzalin, Neozepam diffusion extracellular to periplasm (NZPtex)
   Nitrazepam, Benzalin, Neozepam [extracellular] <-> Nitrazepam, Benzalin, Neozepam [periplasm]

165. Nitrazepam transport, reversible, hypothetical reaction, periplasmatic (tNZPpp)
   Nitrazepam, Benzalin, Neozepam [periplasm] <-> Nitrazepam, Benzalin, Neozepam [cytoplasm]

166. O2 transport in via diffusion, periplasmatic (O2t5ipp)
   O2 [periplasm] -> O2 [cytoplasm]

167. O2 diffusion extracellular to periplasm (O2tex)
   O2 [extracellular] <-> O2 [periplasm]

168. Lead diffusion extracellular to periplasm (PBtex)
   Lead [extracellular] <-> Lead [periplasm]

169. Lead (Pb+2) ABC transporter, periplasmatic (PBtpp)
   ATP [cytoplasm] + H2O [cytoplasm] + Lead [cytoplasm] -> ADP [cytoplasm] + H+ [cytoplasm] + Lead [periplasm] + phosphate [cytoplasm]

170. Protoheme diffusion extracellular to periplasm (PHEMEtex)
   Protoheme [extracellular] <-> Protoheme [periplasm]

171. Heme transport via ABC system, periplasmatic (HEMEtipp)
   ATP [cytoplasm] + H2O [cytoplasm] + Protoheme [periplasm] -> ADP [cytoplasm] + H+ [cytoplasm] + Protoheme [cytoplasm] + phosphate [cytoplasm]

172. L-phenylalanine diffusion extracellular to periplasm (PHE_Ltex)
   L-phenylalanine [extracellular] <-> L-phenylalanine [periplasm]

173. L-phenylalanine reversible transport via proton symport, periplasmatic (PHEt2rpp)
   H+ [periplasm] + L-phenylalanine [periplasm] <-> H+ [cytoplasm] + L-phenylalanine [cytoplasm]

174. Pimelate diffusion extracellular to periplasm (PIMEtex)
   Pimelate [extracellular] <-> Pimelate [periplasm]

175. pimelate transport via diffusion, reversible, periplasmatic (PIMEtrpp)
   Pimelate [periplasm] <-> Pimelate [cytoplasm]

176. Transport of Orthophosphate, periplasmatic (PIt6bpp)
   H+ [periplasm] + phosphate [periplasm] <-> H+ [cytoplasm] + phosphate [cytoplasm]

177. hydrogenphosphate diffusion extracellular to periplasm (PItex)
   phosphate [extracellular] <-> phosphate [periplasm]

178. (R)-Pantothenate diffusion extracellular to periplasm (PNTO_Rtex)
   (R)-Pantothenate [extracellular] <-> (R)-Pantothenate [periplasm]

179. Pantothenate sodium symporter, periplasmatic (PNTOt4pp)
   Sodium [periplasm] + (R)-Pantothenate [periplasm] -> Sodium [cytoplasm] + (R)-Pantothenate [cytoplasm]

180. Diphosphate export via proton symport, periplasmatic (PPIt2epp)
   H+ [cytoplasm] + Diphosphate [cytoplasm] -> H+ [periplasm] + Diphosphate [periplasm]

181. Diphosphate diffusion extracellular to periplasm (PPItex)
   Diphosphate [extracellular] <-> Diphosphate [periplasm]

182. L-proline diffusion extracellular to periplasm (PRO_Ltex)
   L-proline [extracellular] <-> L-proline [periplasm]

183. L-proline transport via ABC system, periplasmatic (PROabcpp)
   ATP [cytoplasm] + H2O [cytoplasm] + L-proline [periplasm] -> ADP [cytoplasm] + H+ [cytoplasm] + phosphate [cytoplasm] + L-proline [cytoplasm]

184. proline transporter, periplasmatic (PROt4rpp)
   Sodium [periplasm] + L-proline [periplasm] <-> Sodium [cytoplasm] + L-proline [cytoplasm]

185. Putrescine diffusion extracellular to periplasm (PTRCtex)
   Putrescine [extracellular] <-> Putrescine [periplasm]

186. putrescine transport in via proton symport, periplasmatic (PTRCt2pp)
   H+ [periplasm] + Putrescine [periplasm] -> H+ [cytoplasm] + Putrescine [cytoplasm]

187. Pyridoxine diffusion extracellular to periplasm (PYDXNtex)
   Pyridoxine [extracellular] <-> Pyridoxine [periplasm]

188. Pyridoxine transport via ECF transporter, periplasmatic (PYDXNabcpp)
   ATP [cytoplasm] + H2O [cytoplasm] + Pyridoxine [periplasm] -> ADP [cytoplasm] + H+ [cytoplasm] + phosphate [cytoplasm] + Pyridoxine [cytoplasm]

189. pyruvate diffusion extracellular to periplasm (PYRtex)
   Pyruvate [extracellular] <-> Pyruvate [periplasm]

190. Transport of Pyruvate Reversible via Proton Symport, periplasmatic (PYRt2rpp)
   H+ [periplasm] + Pyruvate [periplasm] <-> H+ [cytoplasm] + Pyruvate [cytoplasm]

191. Riboflavin diffusion extracellular to periplasm (RIBFLVtex)
   Riboflavin [extracellular] <-> Riboflavin [periplasm]

192. riboflavin transport in via proton symport reversible, periplasmatic (RIBFLVt2rpp)
   H+ [periplasm] + Riboflavin [periplasm] <-> H+ [cytoplasm] + Riboflavin [cytoplasm]

193. L-serine diffusion extracellular to periplasm (SER_Ltex)
   L-serine [extracellular] <-> L-serine [periplasm]

194. Major Facilitator (Mfs) Tcdb:2.A.18.8.1, periplasmatic (r2471pp)
   H+ [periplasm] + L-serine [periplasm] -> H+ [cytoplasm] + L-serine [cytoplasm]

195. Major Facilitator (Mfs) Tcdb:2.A.1.44.1, periplasmatic (r2526pp)
   L-serine [periplasm] <-> L-serine [cytoplasm]

196. sulfate diffusion extracellular to periplasm (SO4tex)
   sulfate [extracellular] <-> sulfate [periplasm]

197. sulfate transport in via proton symport, periplasmatic (SO4t2pp)
   H+ [periplasm] + sulfate [periplasm] <-> H+ [cytoplasm] + sulfate [cytoplasm]

198. Spermidine diffusion extracellular to periplasm (SPMDtex)
   Spermidine [extracellular] <-> Spermidine [periplasm]

199. spermidine transport via ABC system, periplasmatic (SPMDabcpp), EC 3.6.3.31
   ATP [cytoplasm] + H2O [cytoplasm] + Spermidine [periplasm] -> ADP [cytoplasm] + H+ [cytoplasm] + phosphate [cytoplasm] + Spermidine [cytoplasm]

200. Succinate diffusion extracellular to periplasm (SUCCtex)
   Succinate [extracellular] <-> Succinate [periplasm]

201. succinate transport via proton symport, periplasmatic (SUCCt2rpp)
   H+ [periplasm] + Succinate [periplasm] <-> H+ [cytoplasm] + Succinate [cytoplasm]

202. Taurine diffusion extracellular to periplasm (TAURtex)
   Taurine [extracellular] <-> Taurine [periplasm]

203. Taurocholate diffusion extracellular to periplasm (TCHOLAtex)
   taurocholate [extracellular] <-> taurocholate [periplasm]

204. taurochenodeoxycholate diffusion extracellular to periplasm (TDCHOLAtex)
   taurochenodeoxycholate [extracellular] <-> taurochenodeoxycholate [periplasm]

205. Taurodeoxycholic acid diffusion extracellular to periplasm (TDECHOLAtex)
   Taurodeoxycholic acid [extracellular] <-> Taurodeoxycholic acid [periplasm]

206. Thiamin diffusion extracellular to periplasm (THMtex)
   Thiamin [extracellular] <-> Thiamin [periplasm]

207. thiamine transport via ABC system, periplasmatic (THMabcpp)
   ATP [cytoplasm] + H2O [cytoplasm] + Thiamin [periplasm] -> ADP [cytoplasm] + H+ [cytoplasm] + phosphate [cytoplasm] + Thiamin [cytoplasm]

208. Thymidine diffusion extracellular to periplasm (THYMDtex)
   Thymidine [extracellular] <-> Thymidine [periplasm]

209. Thymidine Transport in via Proton Symport Reversible, periplasmatic (THMDt2rpp)
   H+ [periplasm] + Thymidine [periplasm] <-> H+ [cytoplasm] + Thymidine [cytoplasm]

210. tetradecanoate (n-C14:0) diffusion extracellular to periplasm (TTDCAtex)
   tetradecanoate (n-C14:0) [extracellular] <-> tetradecanoate (n-C14:0) [periplasm]

211. Tetradecanoate transport via proton symport, periplasmatic (TTDCAt2pp)
   H+ [periplasm] + tetradecanoate (n-C14:0) [periplasm] -> H+ [cytoplasm] + tetradecanoate (n-C14:0) [cytoplasm]

212. Urea diffusion extracellular to periplasm (UREAtex)
   Urea [extracellular] <-> Urea [periplasm]

213. Urea Transport via Facilitate Diffusion, periplasmatic (UREAtpp)
   Urea [periplasm] <-> Urea [cytoplasm]

214. L-valine diffusion extracellular to periplasm (VAL_Ltex)
   L-valine [extracellular] <-> L-valine [periplasm]

215. L-valine reversible transport via proton symport, periplasmatic (VALt2rpp)
   H+ [periplasm] + L-valine [periplasm] <-> H+ [cytoplasm] + L-valine [cytoplasm]